698955.3 (emmamglass/bacterialvaginosis_interactions): Fatty acid biosynthesis
Organism: Gardnerella vaginalis 55152
33 reactions and 7 genes.
The model file names no subsystems; reactions are grouped by the subsystem or pathway that their identifiers have in BiGG, VMH, KEGG or MetaCyc, so a group may be only a fragment of its pathway.
Identifiers like gvh:HMPREF9231_0565 are KEGG genes, often of other species, which seem to stand in for this genome's matching genes.

1. (3R)-3-Hydroxypalmitoyl-[acyl-carrier-protein]:NADP+ oxidoreductase, EC 1.1.1.100, 2.3.1.85, 2.3.1.86
   R-3-hydroxypalmitoyl-acyl-carrierprotein- + NADP + 2 H+ ⇌ 3-oxohexadecanoyl-acp + NADPH  (cytosol)
   Genes: gvh:HMPREF9231_0565 or dwd:DSCW_59060 or gvg:HMPREF0421_21228

2. 3-oxoacyl-[acyl-carrier-protein] synthase, EC 2.3.1.179, 2.3.1.180, 2.3.1.41
   Myristoyl-ACP + Malonyl-acyl-carrierprotein- ⇌ CO2 + 3-oxohexadecanoyl-acp + ACP  (cytosol)
   Genes: gvg:HMPREF0421_21228

3. Acetoacetyl-[Acyl-Carrier Protein] Synthase, EC 2.3.1.179, 2.3.1.180, 2.3.1.41
   Acetyl-ACP + Malonyl-acyl-carrierprotein- ⇌ CO2 + Acetoacetyl-ACP + ACP  (cytosol)
   Genes: gvg:HMPREF0421_21228

4. (3R)-3-Hydroxybutanoyl-[acyl-carrier protein]:NADP+ oxidoreductase, EC 1.1.1.100, 2.3.1.85, 2.3.1.86
   (R)-3-Hydroxybutanoyl-[acyl-carrier protein] + NADP ⇌ Acetoacetyl-ACP + NADPH  (cytosol)
   Genes: gvh:HMPREF9231_0565 or dwd:DSCW_59060 or gvg:HMPREF0421_21228

5. 3-Oxoacyl-[Acyl-Carrier-Protein] Synthase Homolog, EC 2.3.1.-, 2.3.1.179, 2.3.1.41
   hexadecanoyl-acp + H+ + Malonyl-acyl-carrierprotein- ⇌ 3-Oxostearoyl-[acp] + CO2 + ACP  (cytosol)
   Genes: gvg:HMPREF0421_21228

6. Beta-Ketoacyl-Acp Synthetase, EC 2.3.1.179, 2.3.1.180, 2.3.1.41
   Dodecanoyl-ACP + Malonyl-acyl-carrierprotein- ⇌ CO2 + 3-oxotetradecanoyl-acp + ACP  (cytosol)
   Genes: gvg:HMPREF0421_21228

7. 3-Oxo-Meristoyl-[Acyl-Carrier Protein] Reductase, EC 1.1.1.100, 2.3.1.85, 2.3.1.86
   HMA + NADP ⇌ 3-oxotetradecanoyl-acp + NADPH  (cytosol)
   Genes: gvh:HMPREF9231_0565 or dwd:DSCW_59060 or gvg:HMPREF0421_21228

8. 3-oxo-dodecanoyl-[acyl-carrier protein] synthase, EC 2.3.1.179, 2.3.1.180, 2.3.1.41
   Decanoyl-ACP + Malonyl-acyl-carrierprotein- ⇌ CO2 + 3-oxododecanoyl-acp + ACP  (cytosol)
   Genes: gvg:HMPREF0421_21228

9. 3-Oxo-Dodecanoyl-[Acyl-Carrier Protein] Reductase, EC 1.1.1.100, 2.3.1.85, 2.3.1.86
   D-3-Hydroxydodecanoyl-[acp] + NADP ⇌ 3-oxododecanoyl-acp + NADPH  (cytosol)
   Genes: gvh:HMPREF9231_0565 or dwd:DSCW_59060 or gvg:HMPREF0421_21228

10. FabD, EC 2.3.1.39, 2.3.1.85, 2.3.1.86
   H+ + Malonyl-CoA + ACP ⇌ CoA + Malonyl-acyl-carrierprotein-  (cytosol)
   Genes: gvg:HMPREF0421_21228

11. 3-oxo-decanoyl-[acyl-carrier protein] synthase, EC 2.3.1.179, 2.3.1.180, 2.3.1.41
   Octanoyl-ACP + Malonyl-acyl-carrierprotein- ⇌ CO2 + 3-oxodecanoyl-acp + ACP  (cytosol)
   Genes: gvg:HMPREF0421_21228

12. (3R)-3-Hydroxydecanoyl-[acyl-carrier-protein]:NADP+ oxidoreductase, EC 1.1.1.100, 2.3.1.85, 2.3.1.86
   (R)-3-Hydroxydecanoyl-[acyl-carrier protein] + NADP ⇌ 3-oxodecanoyl-acp + NADPH + H+  (cytosol)
   Genes: gvh:HMPREF9231_0565 or dwd:DSCW_59060 or gvg:HMPREF0421_21228

13. 3-oxoacyl-[acyl-carrier-protein] synthase III, beta-ketoacyl-ACP synthase III / 3-ketoacyl-acyl carrier protein synthase III (KAS III), EC 2.3.1.179, 2.3.1.180, 2.3.1.38
   Acetyl-CoA + ACP ⇌ CoA + Acetyl-ACP  (cytosol)
   Genes: gvg:HMPREF0421_21228

14. 3-oxo-hexanoyl-[acyl-carrier protein] synthase, EC 2.3.1.179, 2.3.1.180, 2.3.1.41
   Butyryl-ACP + Malonyl-acyl-carrierprotein- ⇌ CO2 + 3-Oxohexanoyl-[acp] + ACP  (cytosol)
   Genes: gvg:HMPREF0421_21228

15. 3-Hydroxyhexanoyl-[Acyl-Carrier Protein] Reductase, EC 1.1.1.100, 2.3.1.85, 2.3.1.86
   D-3-Hydroxyhexanoyl-[acp] + NADP ⇌ 3-Oxohexanoyl-[acp] + NADPH  (cytosol)
   Genes: gvh:HMPREF9231_0565 or dwd:DSCW_59060 or gvg:HMPREF0421_21228

16. 3-oxo-octanoyl-[acyl-carrier protein] synthase, EC 2.3.1.179, 2.3.1.180, 2.3.1.41
   H+ + Hexanoyl-ACP + Malonyl-acyl-carrierprotein- ⇌ CO2 + 3-oxooctanoyl-acp + ACP  (cytosol)
   Genes: gvg:HMPREF0421_21228

17. (3R)-3-Hydroxyoctanoyl-[acyl-carrier-protein]:NADP+ oxidoreductase, EC 1.1.1.100, 2.3.1.85, 2.3.1.86
   (R)-3-Hydroxyoctanoyl-[acyl-carrier protein] + NADP ⇌ 3-oxooctanoyl-acp + NADPH + H+  (cytosol)
   Genes: gvh:HMPREF9231_0565 or dwd:DSCW_59060 or gvg:HMPREF0421_21228

18. Acyl-Coenzyme A Ligase, EC 6.2.1.3
   Palmitate + ATP + CoA → Palmitoyl-CoA + PPi + AMP + H+  (cytosol)
   Genes: gvh:HMPREF9231_0620 or gvh:HMPREF9231_0766 or gvh:HMPREF9231_0834

19. ACCOACr, EC 6.4.1.2
   ATP + Acetyl-CoA + H2CO3 → Malonyl-CoA + ADP + Phosphate + H+  (cytosol)
   Genes: gvg:HMPREF0421_21230

20. Trans Dodec-2-Enoyl-[Acp] Reductase, EC 1.3.1.9, 2.3.1.86
   Dodecanoyl-ACP + NAD ⇌ (2E)-Dodecenoyl-[acp] + NADH + 2 H+  (cytosol)
   Genes: gvg:HMPREF0421_21228

21. Fatty-Acid Synthase, EC 2.3.1.85, 2.3.1.86, 4.2.1.58
   D-3-Hydroxydodecanoyl-[acp] ⇌ H2O + (2E)-Dodecenoyl-[acp]  (cytosol)
   Genes: gvg:HMPREF0421_21228

22. 2enoyl-acp reductase (c10:0), EC 1.3.1.9, 2.3.1.86
   Decanoyl-ACP + NAD ⇌ (2E)-Decenoyl-[acp] + NADH + 2 H+  (cytosol)
   Genes: gvg:HMPREF0421_21228

23. Fatty-Acid Synthase, EC 2.3.1.85, 2.3.1.86, 4.2.1.58
   (R)-3-Hydroxydecanoyl-[acyl-carrier protein] ⇌ H2O + H+ + (2E)-Decenoyl-[acp]  (cytosol)
   Genes: gvg:HMPREF0421_21228

24. Fatty-Acid Synthase, EC 2.3.1.85, 2.3.1.86, 4.2.1.58
   (R)-3-Hydroxyoctanoyl-[acyl-carrier protein] ⇌ (2E)-Octenoyl-[acp] + H2O  (cytosol)
   Genes: gvg:HMPREF0421_21228

25. Trans Oct-2-Enoyl-[Acp] Reductase, EC 1.3.1.9, 2.3.1.86
   Octanoyl-ACP + NAD ⇌ NADH + H+ + (2E)-Octenoyl-[acp]  (cytosol)
   Genes: gvg:HMPREF0421_21228

26. Fatty-Acid Synthase, EC 2.3.1.85, 2.3.1.86, 4.2.1.59
   HMA ⇌ (2E)-Tetradecenoyl-[acp] + H2O  (cytosol)
   Genes: gvg:HMPREF0421_21228

27. C-acyltransferase(decarboxylating, oxoacyl- and enoyl-reducing), EC 1.3.1.9, 2.3.1.86
   NAD + Myristoyl-ACP ⇌ NADH + 2 H+ + (2E)-Tetradecenoyl-[acp]  (cytosol)
   Genes: gvg:HMPREF0421_21228

28. 2enoyl-acp reductase (c16:0), EC 1.3.1.9, 2.3.1.86
   NAD + hexadecanoyl-acp ⇌ (2E)-Hexadecenoyl-[acp] + NADH + H+  (cytosol)
   Genes: gvg:HMPREF0421_21228

29. Fatty-Acid Synthase, EC 2.3.1.85, 2.3.1.86, 4.2.1.61
   2 H+ + R-3-hydroxypalmitoyl-acyl-carrierprotein- ⇌ H2O + (2E)-Hexadecenoyl-[acp]  (cytosol)
   Genes: gvg:HMPREF0421_21228

30. Trans Hex-2-Enoyl-[Acp]-Reductase, EC 1.3.1.9, 2.3.1.86
   Hexanoyl-ACP + NAD ⇌ (2E)-Hexenoyl-[acp] + NADH + H+  (cytosol)
   Genes: gvg:HMPREF0421_21228

31. Fatty-Acid Synthase, EC 2.3.1.85, 2.3.1.86, 4.2.1.58
   D-3-Hydroxyhexanoyl-[acp] ⇌ H2O + (2E)-Hexenoyl-[acp]  (cytosol)
   Genes: gvg:HMPREF0421_21228

32. 2enoyl-acp reductase (c4:0), EC 1.3.1.9, 2.3.1.86
   Butyryl-ACP + NAD ⇌ But-2-enoyl-[acyl-carrier protein] + NADH + 2 H+  (cytosol)
   Genes: gvg:HMPREF0421_21228

33. Crotonoyl-[Acyl-Carrier-Protein] Hydratase, EC 4.2.1.58
   (R)-3-Hydroxybutanoyl-[acyl-carrier protein] ⇌ H2O + But-2-enoyl-[acyl-carrier protein]  (cytosol)
   Genes: gvg:HMPREF0421_21228

Genes: gvh:HMPREF9231_0565, dwd:DSCW_59060, gvg:HMPREF0421_21228, gvh:HMPREF9231_0620, gvh:HMPREF9231_0766, gvh:HMPREF9231_0834, gvg:HMPREF0421_21230